Cardiolipin Biosynthesis CL(14:1(9Z)/16:1(9Z)/18:0/18:0) (PW011217)

Organism: Saccharomyces cerevisiae S288C
Source: YMDB

Proteins
Probable 1-acyl-sn-glycerol-3-phosphate acyltransferase (SLC1, YDL052C, P33333); Glycerol-3-phosphate O-acyltransferase 1 (GPT1, YBL011W, P32784); Glycerol-3-phosphate O-acyltransferase 2 (GPT2, YKR067W, P36148); Lysophospholipid acyltransferase (ALE1, YOR175C, Q08548); CDP-diacylglycerol--glycerol-3-phosphate 3-phosphatidyltransferase (PGS1, YCL004W, P25578); Phosphatidate cytidylyltransferase (CDS1, YBR029C, P38221); Cardiolipin synthase (CRD1, YDL142C, Q07560); Lipase 5 (TGL5, YOR081C, Q12043); Lipase 4 (TGL4, YKR089C, P36165); Phosphatidylglycerophosphatase GEP4, mitochondrial (GEP4, YHR100C, P38812); Taz1p (N1NWI7); Cld1p (N1P9W4); Mitochondrial distribution and morphology protein 35 (MDM35, YKL053C-A, O60200); Mitochondrial distribution and morphology protein 10 (MDM10, YAL010C, P18409); Maintenance of mitochondrial morphology protein 1 (MMM1, YLL006W, P41800); Mitochondrial distribution and morphology protein 34 (MDM34, YGL219C, P53083); Phosphatidate cytidylyltransferase, mitochondrial (TAM41, YGR046W, P53230); Protein UPS1, mitochondrial (UPS1, YLR193C, Q05776); Lysophosphatidic acid:oleoyl-CoA acyltransferase 1 (LOA1, YPR139C, Q06508); Mitochondrial distribution and morphology protein 12 (MDM12, YOL009C, Q92328)

Metabolites
Coenzyme A; Glycerol 3-phosphate; Pyrophosphate; LPA(16:0/0:0); Cytidine triphosphate; Palmityl-CoA; Dihydroxyacetone phosphate; Cytidine monophosphate; NADPH; NADP; hexadec-2-enoyl-CoA; palmitoyl-CoA; hydron; water; phosphate; PA(16:0/16:1(9Z)); CL(14:1(9Z)/16:1(9Z)/18:0/18:0); 1-MLCL(0:0/16:0/16:0/16:0); 2-MLCL(16:0/16:0/16:0/0:0); CDP-DG(14:1(9Z)/16:1(9Z)); CDP-DG(18:0/18:0); PA(14:1(9Z)/16:1(9Z)); PGP(14:1(9Z)/16:1(9Z)); PG(14:1(9Z)/16:1(9Z)); Glycerone phosphate

Reactions of these enzymes among the pathway's metabolites
1. PA(14:1(9Z)/16:1(9Z)) + Hydrogen Ion + Cytidine triphosphate => Pyrophosphate + CDP-DG(14:1(9Z)/16:1(9Z)); enzyme: Phosphatidate cytidylyltransferase (CDS1), Phosphatidate cytidylyltransferase, mitochondrial (TAM41)
2. CDP-DG(14:1(9Z)/16:1(9Z)) + Glycerol 3-phosphate => PGP(14:1(9Z)/16:1(9Z)) + Hydrogen Ion + Cytidine monophosphate; enzyme: CDP-diacylglycerol--glycerol-3-phosphate 3-phosphatidyltransferase (PGS1)
3. PGP(14:1(9Z)/16:1(9Z)) + Water => Phosphate + PG(14:1(9Z)/16:1(9Z)); enzyme: Phosphatidylglycerophosphatase GEP4, mitochondrial (GEP4)
4. PG(14:1(9Z)/16:1(9Z)) + CDP-DG(18:0/18:0) => Cytidine monophosphate + Hydrogen Ion + CL(14:1(9Z)/16:1(9Z)/18:0/18:0); enzyme: Cardiolipin synthase (CRD1)
5. CL(14:1(9Z)/16:1(9Z)/18:0/18:0) => 1-MLCL(0:0/16:0/16:0/16:0); enzyme: Cld1p (N1P9W4)
6. 2-MLCL(16:0/16:0/16:0/0:0) => CL(14:1(9Z)/16:1(9Z)/18:0/18:0); enzyme: Taz1p (N1NWI7)